Organism: Bacteroides sp. D2
Category: Metabolite Pathway / Metabolic
Propagated by homology from SMP0000944

Description
The sulfur metabolism pathway starts in three possible ways. The first is the uptake of sulfate through an active transport reaction via a sulfate transport system containing an ATP-binding protein which hydrolyses ATP. Sulfate is converted by the sulfate adenylyltransferase enzymatic complex to adenosine phosphosulfate through the addition of adenine from a molecule of ATP, along with one phosphate group. Adenosine phosphosulfate is further converted to phoaphoadenosine phosphosulfate through an ATP hydrolysis and dehydrogenation reaction by the adenylyl-sulfate kinase. Phoaphoadenosine phosphosulfate is finally dehydrogenated and converted to sulfite by phosphoadenosine phosphosulfate reductase. This reaction requires magnesium, and adenosine 3',5'-diphosphate is the bi-product. A thioredoxin is also oxidized. Sulfite can also be produced from the dehydrogenation of cyanide along with the conversion of thiosulfate to thiocyanate by the thiosulfate sulfurtransferase enzymatic complex. Sulfite next undergoes a series of reactions that lead to the production of pyruvic acid, which is a precursor for pathways such as gluconeogenesis. The first reaction in this series is the conversion of sulfite to hydrogen sulfide through hygrogenation and the deoxygenation of sulfite to form a water molecule. The reaction is catalyzed by the sulfite reductase [NADPH] flavoprotein alpha and beta components. Siroheme, 4Fe-4S, flavin mononucleotide, and FAD function as cofactors or prosthetic groups. Hydrogen sulfide next undergoes dehydrogenation in a reversible reaction to form L-Cysteine and acetic acid, via the cysteine synthase complex and the coenzyme pyridoxal 5'-phosphate. L-Cysteine is dehydrogenated and converted to 2-aminoacrylic acid (a bronsted acid) and hydrogen sulfide(which may be reused) by a larger enzymatic complex composed of cysteine synthase A/B, protein malY, cystathionine-β-lyase, and tryptophanase, along with the coenzyme pyridoxal 5'-phosphate. 2-aminoacrylic acid isomerizes to 2-iminopropanoate, which along with a water molecule and a hydrogen ion is lastly converted to pyruvic acid and ammonium in a spontaneous fashion. The second possible initial starting point for sulfur metabolism is the import of taurine(an alternate sulfur source) into the cytoplasm via the taurine ABC transporter complex. Taurine, oxoglutaric acid, and oxygen are converted to sulfite by the alpha-ketoglutarate-dependent taurine dioxygenase. Carbon dioxide, succinic acid, and aminoacetaldehyde are bi-products of this reaction. Sulfite next enters pyruvic acid synthesis as already described. The third variant of sulfur metabolism starts with the import of an alkyl sulfate, in this case 1-butanesulfonate, into the cytoplasm via an aliphatic sulfonate ABC transporter complex which hydrolyses ATP. 1-butanesulfonate is dehydrogenated and along with oxygen is converted to sulfite and betaine aldehyde by the FMNH2-dependent alkanesulfonate monooxygenase enzyme. Water and flavin mononucleotide(which is used in a subsequent reaction as a prosthetic group) are also produced. Sulfite is next converted to pyruvic acid by the process already described.

Pathway: Sulfur Metabolism (Methanesulfonate) (SMP0442566)